One subsystem of 997879.7 (emmamglass/PATHGENN), a genome-scale metabolic model of Bacteroides fragilis CL03T12C07: 14 reactions and 11 genes.
The model file names no subsystems; reactions are grouped by the subsystem or pathway that their identifiers have in BiGG, VMH, KEGG or MetaCyc, so a group may be only a fragment of its pathway.
The model names genes by KEGG entries, such as bfg:BF638R_0171. These are probably homologs, not this organism's own genes.

1. 4-phospho-D-erythronate:NAD+ 2-oxidoreductase, EC 1.1.1.290
   4-Phosphoerythronate + NAD ⇌ 2-Oxo-3-hydroxy-4-phosphobutanoate + NADH + H+  (cytosol)
   Genes: bfg:BF638R_0171

2. O-Phospho-4-hydroxy-L-threonine:2-oxoglutarate aminotransferase, EC 2.6.1.52
   4-(Phosphonooxy)-threonine + 2-Oxoglutarate ⇌ L-Glutamate + 2-Oxo-3-hydroxy-4-phosphobutanoate  (cytosol)
   Genes: bfr:BF2018

3. 2.7.1.35 (Plastidal), EC 2.7.1.-
   Pyridoxol + ATP ⇌ Pyridoxine phosphate + ADP + H+  (cytosol)
   Genes: bfr:BF3591

4. 1.4.3.5 (Plastidal)
   O2 + Pyridoxine phosphate → Pyridoxal phosphate + H2O2  (cytosol)
   Genes: clj:CLJU_c32260 or bfr:BF1453

5. Rxnbwi-11.D, EC 2.7.1.35
   Pyridoxal + ATP ⇌ Pyridoxal phosphate + ADP + H+  (cytosol)
   Genes: bfr:BF3591

6. 2.7.1.35 (Plastidal)
   PM + ATP ⇌ Pyridoxamine phosphate + ADP + H+  (cytosol)
   Genes: bfr:BF3591

7. 1.4.3.5 (Plastidal)
   H2O + O2 + Pyridoxamine phosphate → NH3 + Pyridoxal phosphate + H2O2  (cytosol)
   Genes: clj:CLJU_c32260 or bfr:BF1453

8. O-Phospho-4-hydroxy-L-threonine phospho-lyase (adding water), EC 4.2.3.1
   H2O + 4-(Phosphonooxy)-threonine → 4-Hydroxy-L-threonine + Phosphate  (cytosol)
   Genes: bfs:BF9343_0535

9. Pyridoxine:oxygen oxidoreductase (deaminating), EC 1.1.3.12, 1.4.3.5
   O2 + Pyridoxol → H2O2 + Pyridoxal  (cytosol)
   Genes: clj:CLJU_c32260 or bfr:BF1453

10. PYRIDOXINE-4-DEHYDROGENASE-RXN, EC 1.1.1.65
   NADP + Pyridoxol ⇌ NADPH + H+ + Pyridoxal  (cytosol)
   Genes: ebg:FAI37_18135 or bur:Bcep18194_B2855

11. Pyridoxamine:oxygen oxidoreductase (deaminating), EC 1.4.3.5
   PM + H2O + O2 → NH3 + H2O2 + Pyridoxal  (cytosol)
   Genes: clj:CLJU_c32260 or bfr:BF1453

12. NAD-dependent threonine 4-phosphate dehydrogenase, EC 1.1.1.262
   NAD + 4-(Phosphonooxy)-threonine ⇌ 2-Amino-3-oxo-4-phosphonooxybutyrate + NADH + H+  (cytosol)
   Genes: bfr:BF1080

13. rxn05116
   H+ + 2-Amino-3-oxo-4-phosphonooxybutyrate → CO2 + 3-Amino-2-oxopropyl phosphate  (cytosol)
   Genes: bfr:BF1080

14. pyridoxine 5'-phosphate synthase, EC 2.6.99.2
   3-Amino-2-oxopropyl phosphate + 1-deoxy-D-xylulose5-phosphate → 2 H2O + Phosphate + H+ + Pyridoxine phosphate  (cytosol)
   Genes: tav:G4V39_10210 or bfr:BF3967

Subsystem: Vitamin B6 metabolism